Roseibacterium-elongatum (paromita98/RECONSTRUCTION-OF-GENOME-SCALE-METABOLIC-MODEL): benzoyl-CoA biosynthesis
Organism: Roseicyclus elongatus
60 reactions and 5 genes.

1. Succinyl-CoA:acetyl-CoA C-acyltransferase (rxn00598_c0), EC 2.3.1.174
   CoA + 3-Oxoadipyl-CoA -> Acetyl-CoA + Succinyl-CoA  (cytosol)
   Genes: NZ_CP004372_1_2277660_2278862
   KEGG R00829; MetaNetX MNXR94967

2. acetyl-CoA:propanoyl-CoA 2-C-acetyltransferase (rxn00676_c0), EC 2.3.1.9, 2.3.1.16
   Acetyl-CoA + Propionyl-CoA <-> CoA + 2-Methylacetoacetyl-CoA  (cytosol)
   Genes: NZ_CP004372_1_2277660_2278862
   KEGG R00927; MetaNetX MNXR95195

3. butanoyl-CoA:acetyl-CoA C-butanoyltransferase (rxn00874_c0), EC 2.3.1.9, 2.3.1.16
   Acetyl-CoA + Butyryl-CoA <-> CoA + 3-Oxohexanoyl-CoA  (cytosol)
   Genes: NZ_CP004372_1_2277660_2278862
   KEGG R01177; MetaNetX MNXR95196

4. (S)-Hydroxyhexanoyl-CoA:NAD+ oxidoreductase (rxn03249_c0), EC 1.1.1.35
   NAD + (S)-Hydroxyhexanoyl-CoA <-> H+ + NADH + 3-Oxohexanoyl-CoA  (cytosol)
   Genes: NZ_CP004372_1_2295859_2297715 or NZ_CP004372_1_3503063_3505222
   KEGG R04748; MetaNetX MNXR100543

5. Octanoyl-CoA:acetyl-CoA C-acyltransferase (rxn02680_c0), EC 2.3.1.9, 2.3.1.16
   Acetyl-CoA + Octanoyl-CoA <-> CoA + 3-Oxodecanoyl-CoA  (cytosol)
   Genes: NZ_CP004372_1_2277660_2278862
   KEGG R03778; MetaNetX MNXR95198

6. (S)-Hydroxydecanoyl-CoA:NAD+ oxidoreductase (rxn03244_c0), EC 1.1.1.35
   NAD + (S)-Hydroxydecanoyl-CoA <-> H+ + NADH + 3-Oxodecanoyl-CoA  (cytosol)
   Genes: NZ_CP004372_1_2295859_2297715 or NZ_CP004372_1_3503063_3505222
   KEGG R04743; MetaNetX MNXR100545

7. myristoyl-CoA:acetylCoA C-myristoyltransferase (rxn02804_c0), EC 2.3.1.9, 2.3.1.16
   Acetyl-CoA + Myristoyl-CoA <-> CoA + 3-Oxopalmitoyl-CoA  (cytosol)
   Genes: NZ_CP004372_1_2277660_2278862
   KEGG R03991; MetaNetX MNXR95203

8. (S)-3-Hydroxyhexadecanoyl-CoA:NAD+ oxidoreductase (rxn03239_c0), EC 1.1.1.35
   NAD + (S)-3-Hydroxyhexadecanoyl-CoA <-> H+ + NADH + 3-Oxopalmitoyl-CoA  (cytosol)
   Genes: NZ_CP004372_1_2295859_2297715 or NZ_CP004372_1_3503063_3505222
   KEGG R04737; MetaNetX MNXR100548

9. Decanoyl-CoA:acetyl-CoA C-acyltransferase (rxn03243_c0), EC 2.3.1.9, 2.3.1.16
   Acetyl-CoA + Decanoyl-CoA <-> CoA + 3-Oxododecanoyl-CoA  (cytosol)
   Genes: NZ_CP004372_1_2277660_2278862
   KEGG R04742; MetaNetX MNXR95200

10. (S)-3-Hydroxydodecanoyl-CoA:NAD+ oxidoreductase (rxn03242_c0), EC 1.1.1.35
   NAD + (S)-3-Hydroxydodecanoyl-CoA <-> H+ + NADH + 3-Oxododecanoyl-CoA  (cytosol)
   Genes: NZ_CP004372_1_2295859_2297715 or NZ_CP004372_1_3503063_3505222
   KEGG R04741; MetaNetX MNXR100546

11. Hexanoyl-CoA:acetyl-CoA C-acyltransferase (rxn03248_c0), EC 2.3.1.9, 2.3.1.16
   Acetyl-CoA + Hexanoyl-CoA <-> CoA + 3-Oxooctanoyl-CoA  (cytosol)
   Genes: NZ_CP004372_1_2277660_2278862
   KEGG R04747; MetaNetX MNXR109092

12. (S)-Hydroxyoctanoyl-CoA:NAD+ oxidoreductase (rxn03246_c0), EC 1.1.1.35
   NAD + (S)-Hydroxyoctanoyl-CoA <-> H+ + NADH + 3-Oxooctanoyl-CoA  (cytosol)
   Genes: NZ_CP004372_1_2295859_2297715 or NZ_CP004372_1_3503063_3505222
   KEGG R04745; MetaNetX MNXR100544

13. rxn03796 (rxn03796_c0), EC 2.3.1.9, 2.3.1.16
   CoA + Benzoyl acetyl-CoA <-> H+ + Acetyl-CoA + Benzoyl-CoA  (cytosol)
   Genes: NZ_CP004372_1_2277660_2278862
   KEGG R05506; MetaNetX MNXR109642

14. Acyl-CoA:acetyl-CoA C-acyltransferase (rxn05831_c0), EC 2.3.1.9, 2.3.1.16
   Acetyl-CoA + Acyl-CoA <-> CoA + 3-Oxoacyl-CoA  (cytosol)
   Genes: NZ_CP004372_1_2277660_2278862
   KEGG R00391; MetaNetX MNXR100928

15. (3S)-3-Hydroxyacyl-CoA:NAD+ oxidoreductase (rxn06037_c0), EC 1.1.1.35
   NAD + (S)-3-Hydroxyacyl-CoA <-> H+ + NADH + 3-Oxoacyl-CoA  (cytosol)
   Genes: NZ_CP004372_1_2295859_2297715 or NZ_CP004372_1_3503063_3505222
   KEGG R01778; MetaNetX MNXR100551

16. Lauroyl-CoA:acetyl-CoA C-acyltransferase (rxn06510_c0), EC 2.3.1.9, 2.3.1.16
   Acetyl-CoA + Lauroyl-CoA <-> CoA + 3-Oxotetradecanoyl-CoA  (cytosol)
   Genes: NZ_CP004372_1_2277660_2278862
   KEGG R03858; MetaNetX MNXR95201

17. (S)-3-Hydroxytetradecanoyl-CoA:NAD+ oxidoreductase (rxn06777_c0), EC 1.1.1.35
   H+ + NADH + 3-Oxotetradecanoyl-CoA -> NAD + (S)-3-Hydroxytetradecanoyl-CoA  (cytosol)
   Genes: NZ_CP004372_1_2295859_2297715 or NZ_CP004372_1_3503063_3505222
   KEGG R04739; MetaNetX MNXR100547

18. (S)-3-Hydroxytetradecanoyl-CoA hydro-lyase (rxn03241_c0), EC 4.2.1.17
   (S)-3-Hydroxytetradecanoyl-CoA <-> H2O + (2E)-Tetradecenoyl-CoA  (cytosol)
   Genes: NZ_CP004372_1_2295820_2297709 or NZ_CP004372_1_3503042_3505219
   KEGG R04740; MetaNetX MNXR97891

19. rxn07681 (rxn07681_c0), EC 2.3.1.9, 2.3.1.16
   Acetyl-CoA + OPC6-CoA <-> CoA + 3-Oxo-OPC8-CoA  (cytosol)
   Genes: NZ_CP004372_1_2277660_2278862
   KEGG R07891; MetaNetX MNXR111474

20. rxn07680 (rxn07680_c0), EC 1.1.1.35
   NAD + 3-Hydroxy-OPC8-CoA <-> H+ + NADH + 3-Oxo-OPC8-CoA  (cytosol)
   Genes: NZ_CP004372_1_2295859_2297715 or NZ_CP004372_1_3503063_3505222
   KEGG R07890; MetaNetX MNXR111473

21. rxn07685 (rxn07685_c0), EC 2.3.1.9, 2.3.1.16
   Acetyl-CoA + OPC4-CoA <-> CoA + 3-Oxo-OPC6-CoA  (cytosol)
   Genes: NZ_CP004372_1_2277660_2278862
   KEGG R07895; MetaNetX MNXR111478

22. rxn07684 (rxn07684_c0), EC 1.1.1.35
   NAD + 3-Hydroxy-OPC6-CoA <-> H+ + NADH + 3-Oxo-OPC6-CoA  (cytosol)
   Genes: NZ_CP004372_1_2295859_2297715 or NZ_CP004372_1_3503063_3505222
   KEGG R07894; MetaNetX MNXR111477

23. rxn07689 (rxn07689_c0), EC 2.3.1.9, 2.3.1.16
   Acetyl-CoA + (+)-7-Isojasmonic acid CoA <-> CoA + 3-Oxo-OPC4-CoA  (cytosol)
   Genes: NZ_CP004372_1_2277660_2278862
   KEGG R07899; MetaNetX MNXR111482

24. rxn07688 (rxn07688_c0), EC 1.1.1.35
   NAD + 3-Hydroxy-OPC4-CoA <-> H+ + NADH + 3-Oxo-OPC4-CoA  (cytosol)
   Genes: NZ_CP004372_1_2295859_2297715 or NZ_CP004372_1_3503063_3505222
   KEGG R07898; MetaNetX MNXR111481

25. rxn07727 (rxn07727_c0), EC 2.3.1.9, 2.3.1.16
   Acetyl-CoA + (4Z,7Z,10Z,13Z,16Z,19Z)-Docosahexaenoyl-CoA <-> CoA + (6Z,9Z,12Z,15Z,18Z,21Z)-3-Oxotetracosahexa-6,9,12,15,18,21-enoyl-CoA  (cytosol)
   Genes: NZ_CP004372_1_2277660_2278862
   KEGG R07937; MetaNetX MNXR111520

26. rxn07743 (rxn07743_c0), EC 2.3.1.9, 2.3.1.16
   Acetyl-CoA + (4Z,7Z,10Z,13Z,16Z)-Docosapentaenoyl-CoA <-> CoA + (6Z,9Z,12Z,15Z,18Z)-3-Oxotetracosapenta-6,9,12,15,18-enoyl-CoA  (cytosol)
   Genes: NZ_CP004372_1_2277660_2278862
   KEGG R07953; MetaNetX MNXR111536

27. 7-methyl-3-oxo-6-octenoyl-CoA:acetyl-CoA C-acyltransferase (rxn07880_c0), EC 2.3.1.9, 2.3.1.16
   CoA + 7-Methyl-3-oxo-6-octenoyl-CoA <-> Acetyl-CoA + 5-Methylhex-4-enoyl-CoA  (cytosol)
   Genes: NZ_CP004372_1_2277660_2278862
   KEGG R08091; MetaNetX MNXR111670

28. 3-methylcrotonyl-CoA:acetyl-CoA C-acyltransferase (rxn07884_c0), EC 2.3.1.9, 2.3.1.16
   CoA + 5-Methyl-3-oxo-4-hexenoyl-CoA <-> H+ + Acetyl-CoA + Dimethylacryloyl-CoA  (cytosol)
   Genes: NZ_CP004372_1_2277660_2278862
   KEGG R08095; MetaNetX MNXR111674

29. 3-Hydroxyisopentyl-CoA hydro-lyase (rxn02888_c0), EC 4.2.1.17
   3-Hydroxyisovaleryl-CoA <-> H2O + H+ + Dimethylacryloyl-CoA  (cytosol)
   Genes: NZ_CP004372_1_2295820_2297709 or NZ_CP004372_1_3503042_3505219
   KEGG R04137; MetaNetX MNXR97882

30. (S)-3-Hydroxybutanoyl-CoA:NAD+ oxidoreductase (rxn01451_c0), EC 1.1.1.35
   NAD + (S)-3-Hydroxybutyryl-CoA <-> H+ + NADH + Acetoacetyl-CoA  (cytosol)
   Genes: NZ_CP004372_1_2295859_2297715 or NZ_CP004372_1_3503063_3505222
   KEGG R01975; MetaNetX MNXR100541

31. 3-Hydroxypropionyl-CoA hydro-lyase (rxn02181_c0), EC 4.2.1.17
   3-Hydroxypropanoyl-CoA <-> H2O + Acrylyl-CoA  (cytosol)
   Genes: NZ_CP004372_1_2295820_2297709 or NZ_CP004372_1_3503042_3505219
   KEGG R03045; MetaNetX MNXR100691

32. (S)-3-Hydroxydodecanoyl-CoA hydro-lyase (rxn02911_c0), EC 4.2.1.17
   (S)-3-Hydroxydodecanoyl-CoA <-> H2O + (2E)-Dodecenoyl-CoA  (cytosol)
   Genes: NZ_CP004372_1_2295820_2297709 or NZ_CP004372_1_3503042_3505219
   KEGG R04170; MetaNetX MNXR97890

33. (2S,3S)-3-Hydroxy-2-methylbutanoyl-CoA hydro-liase (rxn02934_c0), EC 4.2.1.17
   2-methyl-3-hydroxy-butyryl-CoA <-> H2O + Tiglyl-CoA  (cytosol)
   Genes: NZ_CP004372_1_2295820_2297709 or NZ_CP004372_1_3503042_3505219
   KEGG R04204; MetaNetX MNXR97894

34. Enoyl-CoA-hydratase-1 (rxn13450_c0), EC 4.2.1.17
   H2O + H+ + Tiglyl-CoA <-> 3-Hydroxy-2-methyl-butyryl-CoA  (cytosol)
   Genes: NZ_CP004372_1_2295820_2297709 or NZ_CP004372_1_3503042_3505219

35. (S)-3-Hydroxyisobutyryl-CoA hydro-lyase (rxn02949_c0), EC 4.2.1.17
   H2O + Methacrylyl-CoA <-> (S)-3-Hydroxyisobutyryl-CoA  (cytosol)
   Genes: NZ_CP004372_1_2295820_2297709 or NZ_CP004372_1_3503042_3505219
   MetaNetX MNXR97885

36. (S)-3-Hydroxyhexadecanoyl-CoA hydro-lyase (rxn03240_c0), EC 4.2.1.17
   (S)-3-Hydroxyhexadecanoyl-CoA <-> H2O + (2E)-Hexadecenoyl-CoA  (cytosol)
   Genes: NZ_CP004372_1_2295820_2297709 or NZ_CP004372_1_3503042_3505219
   KEGG R04738; MetaNetX MNXR97892

37. (S)-Hydroxydecanoyl-CoA hydro-lyase (rxn03245_c0), EC 4.2.1.17
   (S)-Hydroxydecanoyl-CoA <-> H2O + (2E)-Decenoyl-CoA  (cytosol)
   Genes: NZ_CP004372_1_2295820_2297709 or NZ_CP004372_1_3503042_3505219
   KEGG R04744; MetaNetX MNXR97889

38. (S)-Hydroxyoctanoyl-CoA hydro-lyase (rxn03247_c0), EC 4.2.1.17
   (S)-Hydroxyoctanoyl-CoA <-> H2O + (2E)-Octenoyl-CoA  (cytosol)
   Genes: NZ_CP004372_1_2295820_2297709 or NZ_CP004372_1_3503042_3505219
   KEGG R04746; MetaNetX MNXR97888

39. (S)-Hydroxyhexanoyl-CoA hydro-lyase (rxn03250_c0), EC 4.2.1.17
   (S)-Hydroxyhexanoyl-CoA <-> H2O + (2E)-Hexenoyl-CoA  (cytosol)
   Genes: NZ_CP004372_1_2295820_2297709 or NZ_CP004372_1_3503042_3505219
   KEGG R04749; MetaNetX MNXR97886

40. 3alpha,7alpha,24-trihydroxy-5beta-cholestanoyl-CoA:NAD+ oxidoreductase (rxn03287_c0), EC 1.1.1.35
   NAD + 3alpha,7alpha,24-Trihydroxy-5beta-cholestanoyl-CoA <-> H+ + NADH + 3alpha,7alpha-Dihydroxy-5beta-24-oxocholestanoyl-CoA  (cytosol)
   Genes: NZ_CP004372_1_2295859_2297715 or NZ_CP004372_1_3503063_3505222
   KEGG R04810; MetaNetX MNXR109134

41. acetyl-CoA C-acyltransferase, putative / 3-ketoacyl-CoA thiolase, putative (rxn03288_c0), EC 2.3.1.9, 2.3.1.16
   CoA + 3alpha,7alpha-Dihydroxy-5beta-24-oxocholestanoyl-CoA -> Propionyl-CoA + Chenodeoxyglycocholoyl-CoA  (cytosol)
   Genes: NZ_CP004372_1_2277660_2278862

42. 3alpha,7alpha,12alpha,24-tetrahydroxy-5beta-cholestanoyl-CoA:NAD+ oxidoreductase (rxn03289_c0), EC 1.1.1.35
   NAD + 3alpha,7alpha,12alpha,24-Tetrahydroxy-5beta-cholestanoyl-CoA <-> H+ + NADH + 3alpha,7alpha,12alpha-Trihydroxy-5beta-24-oxocholestanoyl-CoA  (cytosol)
   Genes: NZ_CP004372_1_2295859_2297715 or NZ_CP004372_1_3503063_3505222
   KEGG R04812; MetaNetX MNXR109136

43. 3alpha,7alpha,12alpha,24-tetrahydroxy-5beta-cholestanoyl-CoA:NAD+ oxidoreductase (rxn15495_c0), EC 1.1.1.35
   NAD + (24R,25R)-3alpha,7alpha,12alpha,24-Tetrahydroxy-5beta-cholestan-26- oyl-CoA <-> H+ + NADH + 3alpha,7alpha,12alpha-Trihydroxy-5beta-24-oxocholestanoyl-CoA  (cytosol)
   Genes: NZ_CP004372_1_2295859_2297715 or NZ_CP004372_1_3503063_3505222

44. (3S)-3-Hydroxyacyl-CoA:NAD+ oxidoreductase (rxn03860_c0), EC 1.1.1.35
   NAD + (Hydroxymethylphenyl)succinyl-CoA <-> H+ + NADH + Benzoylsuccinyl-CoA  (cytosol)
   Genes: NZ_CP004372_1_2295859_2297715 or NZ_CP004372_1_3503063_3505222
   KEGG R05575; MetaNetX MNXR109693

45. cis-2-Methyl-5-isopropylhexa-2,5-dienoyl-CoA hydro-lyase (rxn04274_c0), EC 4.2.1.17
   H2O + cis-2-Methyl-5-isopropylhexa-2,5-dienoyl-CoA <-> 3-Hydroxy-2,6-dimethyl-5-methylene-heptanoyl-CoA  (cytosol)
   Genes: NZ_CP004372_1_2295820_2297709 or NZ_CP004372_1_3503042_3505219
   KEGG R06411; MetaNetX MNXR110228

46. trans-2-Methyl-5-isopropylhexa-2,5-dienoyl-CoA hydro-lyase (rxn04275_c0), EC 4.2.1.17
   H2O + trans-2-Methyl-5-isopropylhexa-2,5-dienoyl-CoA <-> 3-Hydroxy-2,6-dimethyl-5-methylene-heptanoyl-CoA  (cytosol)
   Genes: NZ_CP004372_1_2295820_2297709 or NZ_CP004372_1_3503042_3505219
   KEGG R06412; MetaNetX MNXR110229

47. (S)-3-hydroxyacyl-CoA:NAD+ oxidoreductase (rxn04750_c0), EC 1.1.1.35
   H+ + NADH + 3-Oxoadipyl-CoA -> NAD + (3S)-3-Hydroxyadipyl-CoA  (cytosol)
   Genes: NZ_CP004372_1_2295859_2297715 or NZ_CP004372_1_3503063_3505222
   KEGG R06941; MetaNetX MNXR100555

48. (3S)-3-hydroxyacyl-CoA hydro-lyase (rxn04751_c0), EC 4.2.1.17
   H2O + 5-Carboxy-2-pentenoyl-CoA <-> H+ + (3S)-3-Hydroxyadipyl-CoA  (cytosol)
   Genes: NZ_CP004372_1_2295820_2297709 or NZ_CP004372_1_3503042_3505219
   MetaNetX MNXR110666

49. (3S)-3-Hydroxyacyl-CoA hydro-lyase (rxn06216_c0), EC 4.2.1.17
   (S)-3-Hydroxyacyl-CoA <-> H2O + trans-2-Enoyl-CoA  (cytosol)
   Genes: NZ_CP004372_1_2295820_2297709 or NZ_CP004372_1_3503042_3505219
   KEGG R02685; MetaNetX MNXR107667

50. (3R)-3-Hydroxyacyl-CoA hydro-lyase (rxn06347_c0), EC 4.2.1.17
   (R)-3-Hydroxyacyl-CoA <-> H2O + cis-2,3-Dehydroacyl-CoA  (cytosol)
   Genes: NZ_CP004372_1_2295820_2297709 or NZ_CP004372_1_3503042_3505219
   KEGG R03224; MetaNetX MNXR108030

51. rxn07679 (rxn07679_c0), EC 4.2.1.17
   3-Hydroxy-OPC8-CoA <-> H2O + trans-2-Enoyl-OPC8-CoA  (cytosol)
   Genes: NZ_CP004372_1_2295820_2297709 or NZ_CP004372_1_3503042_3505219
   KEGG R07889; MetaNetX MNXR111472

52. rxn07683 (rxn07683_c0), EC 4.2.1.17
   3-Hydroxy-OPC6-CoA <-> H2O + trans-2-Enoyl-OPC6-CoA  (cytosol)
   Genes: NZ_CP004372_1_2295820_2297709 or NZ_CP004372_1_3503042_3505219
   KEGG R07893; MetaNetX MNXR111476

53. rxn07687 (rxn07687_c0), EC 4.2.1.17
   3-Hydroxy-OPC4-CoA <-> H2O + trans-2-Enoyl-OPC4-CoA  (cytosol)
   Genes: NZ_CP004372_1_2295820_2297709 or NZ_CP004372_1_3503042_3505219
   KEGG R07897; MetaNetX MNXR111480

54. 3-hydroxy-5-methylhex-4-enoyl-CoA hydro-lyase (rxn07882_c0), EC 4.2.1.17
   H2O + (2E)-5-Methylhexa-2,4-dienoyl-CoA <-> 3-Hydroxy-5-methylhex-4-enoyl-CoA  (cytosol)
   Genes: NZ_CP004372_1_2295820_2297709 or NZ_CP004372_1_3503042_3505219
   KEGG R08093; MetaNetX MNXR111672

55. 3-hydroxy-5-methylhex-4-enoyl-CoA:NAD+ oxidoreductase (rxn07883_c0), EC 1.1.1.35
   NAD + 3-Hydroxy-5-methylhex-4-enoyl-CoA <-> H+ + NADH + 5-Methyl-3-oxo-4-hexenoyl-CoA  (cytosol)
   Genes: NZ_CP004372_1_2295859_2297715 or NZ_CP004372_1_3503063_3505222
   KEGG R08094; MetaNetX MNXR111673

56. 3-hydroxyacyl-CoA dehydratase (3-hydroxyoctadecanoyl-CoA) (rxn08413_c0), EC 4.2.1.17
   (S)-3-Hydroxyoctadecanoyl-CoA <-> H2O + (2E)-Octadecenoyl-CoA  (cytosol)
   Genes: NZ_CP004372_1_2295820_2297709 or NZ_CP004372_1_3503042_3505219

57. 3-hydroxyacyl-CoA dehydrogenase (3-oxooctadecanoyl-CoA) (rxn08700_c0), EC 1.1.1.35
   NAD + (S)-3-Hydroxyoctadecanoyl-CoA -> H+ + NADH + 3-Oxostearoyl-CoA  (cytosol)
   Genes: NZ_CP004372_1_2295859_2297715 or NZ_CP004372_1_3503063_3505222

58. 3-ketoacyl-CoA thiolase (rxn08767_c0), EC 2.3.1.9, 2.3.1.16
   CoA + 3-Oxostearoyl-CoA -> H+ + Acetyl-CoA + Palmitoyl-CoA  (cytosol)
   Genes: NZ_CP004372_1_2277660_2278862

59. Enoyl-CoA hydratase (rxn11152_c0), EC 4.2.1.17
   H2O + H+ + Methacrylyl-CoA <-> 3-Hydroxyisobutyryl-CoA  (cytosol)
   Genes: NZ_CP004372_1_2295820_2297709 or NZ_CP004372_1_3503042_3505219

60. 3-Hydroxy-2-methylpropanoate:NAD+ oxidoreductase (rxn15510_c0), EC 1.1.1.35
   NAD + (2R)-3-hydroxy-2-methylpropanoate <-> H+ + NADH + (2S)-2-methyl-3-oxopropanoate  (cytosol)
   Genes: NZ_CP004372_1_2295859_2297715 or NZ_CP004372_1_3503063_3505222

Genes: NZ_CP004372_1_2277660_2278862, NZ_CP004372_1_2295859_2297715, NZ_CP004372_1_3503063_3505222, NZ_CP004372_1_2295820_2297709, NZ_CP004372_1_3503042_3505219